A KEGG organism pathway
Organism: Mycobacterium malmoense (Prokaryotes > Bacteria > Actinomycetota > Mycobacterium)
Projected from a reference pathway through KEGG orthologs, so not all of it need apply to this organism.

## Reaction sequence 1
1) Sulfate => Adenylyl sulfate. ATP + Sulfate <=> Diphosphate + Adenylyl sulfate (R00529, EC 2.7.7.4). Catalysed by bifunctional enzyme CysN/CysC: cysC (K3U93_17735), cysC (K3U93_18305); sulfate adenylyltransferase subunit 2: cysD (K3U93_17740), cysD (K3U93_18300); sulfate adenylyltransferase: sat (K3U93_18370).
2) Adenylyl sulfate => 3'-Phosphoadenylyl sulfate. ATP + Adenylyl sulfate <=> ADP + 3'-Phosphoadenylyl sulfate (R00509, EC 2.7.1.25). Catalysed by adenylylsulfate kinase: cysC (K3U93_18395); bifunctional enzyme CysN/CysC: cysC.
3) 3'-Phosphoadenylyl sulfate => Sulfite. Thioredoxin + 3'-Phosphoadenylyl sulfate <=> Thioredoxin disulfide + Sulfite + Adenosine 3',5'-bisphosphate (R02021, EC 1.8.4.8). Catalysed by phosphoadenosine phosphosulfate reductase: K3U93_12255, K3U93_15835.
4) Sulfite => Hydrogen sulfide. Hydrogen sulfide + 3 NADP+ + 3 H2O <=> Sulfite + 3 NADPH + 3 H+ (R00858, EC 1.8.1.2). Catalysed by sulfite reductase (NADPH) flavoprotein alpha-component: K3U93_15450. Alternatively: Hydrogen sulfide + 6 Oxidized ferredoxin + 3 H2O <=> Sulfite + 6 Reduced ferredoxin + 6 H+ (R00859, EC 1.8.7.1). Catalysed by sulfite reductase (ferredoxin): K3U93_12250, K3U93_15830.

## Further reactions
- Hydrogen sulfide => L-Cysteine. O-Acetyl-L-serine + Hydrogen sulfide <=> L-Cysteine + Acetate (R00897, EC 2.5.1.47). Catalysed by cysteine synthase: cysK (K3U93_15540).

This pathway is Sulfur cycle - Mycobacterium malmoense.
KEGG pathway mmam01320
Class: Pathway map

## Modules complete in this genome
- Cysteine biosynthesis, serine => cysteine (M00021)
- Assimilatory sulfate reduction, sulfate => H2S (M00176)
